# Ether lipid metabolism - Achromobacter xylosoxidans NH44784-1996
KEGG pathway axo00565
Organism: Achromobacter xylosoxidans NH44784-1996 (Prokaryotes > Bacteria > Betaproteobacteria > Achromobacter)
Derived from the reference map by orthology, which does not show that the pathway is active here.
Class: Metabolism > Lipid metabolism

## Reactions
  O-1-Alk-1-enyl-2-acyl-sn-glycero-3-phosphoethanolamine => 1-Alkenyl-2-acylglycerol. O-1-Alk-1-enyl-2-acyl-sn-glycero-3-phosphoethanolamine + H2O <=> 1-Alkenyl-2-acylglycerol + Ethanolamine phosphate (R07381, EC 3.1.4.3). Catalysed by phospholipase C: NH44784_000881.
  Acylglycerone phosphate => O-Alkylglycerone phosphate. Acylglycerone phosphate + Long-chain alcohol <=> O-Alkylglycerone phosphate + Long-chain acid anion (R04311, EC 2.5.1.26). Catalysed by alkyldihydroxyacetonephosphate synthase: NH44784_055121.
